One subsystem of Path2Models BMID000000142633, a genome-scale metabolic model of Mannheimia haemolytica USDA-ARS-USMARC-185: 22 reactions and 21 genes.
The model assigns no subsystems; reactions are grouped by the KEGG pathway of their KEGG reaction, so a group may be only a fragment of its pathway. Arrows are two-way because the pipeline did not curate directions.

1. D-fructose-1,6-bisphosphate D-glyceraldehyde-3-phosphate-lyase (glycerone-phosphate-forming), EC 4.1.2.13
   D-fructofuranose 1,6-bisphosphate(4-) <=> D-glyceraldehyde 3-phosphate + glycerone phosphate  (intracellular)
   Genes: D648_18550

2. 2-dehydro-3-deoxy-D-gluconate-6-phosphate D-glyceraldehyde-3-phosphate-lyase, EC 4.1.2.-, 4.1.2.14
   pyruvate + D-glyceraldehyde 3-phosphate <=> 2-dehydro-3-deoxy-6-phosphonato-D-gluconate(3-)  (intracellular)
   Genes: D648_25100

3. ATP:2-dehydro-3-deoxy-D-gluconate 6-phosphotransferase, EC 2.7.1.45
   H(+) + 2-dehydro-3-deoxy-6-phosphonato-D-gluconate(3-) + ADP <=> ATP + 2-dehydro-3-deoxy-D-gluconate  (intracellular)
   Genes: D648_25090

4. 2-deoxy-D-ribose-5-phosphate acetaldehyde-lyase (D-glyceraldehyde-3-phosphate-forming), EC 4.1.2.4
   D-glyceraldehyde 3-phosphate + acetaldehyde <=> 2-deoxy-D-ribofuranose 5-phosphate(2-)  (intracellular)
   Genes: D648_18010

5. R02750, EC 2.7.1.15
   H(+) + 2-deoxy-D-ribofuranose 5-phosphate(2-) + ADP <=> ATP + Deoxyribose  (intracellular)
   Genes: D648_4870

6. Sedoheptulose-7-phosphate:D-glyceraldehyde-3-phosphate glycolaldehyde transferase, EC 2.2.1.1
   sedoheptulose 7-phosphate(2-) + D-glyceraldehyde 3-phosphate <=> D-xylulose 5-phosphate(2-) + D-ribose 5-phosphate  (intracellular)
   Genes: D648_8040

7. ATP:D-ribose-5-phosphate diphosphotransferase, EC 2.7.6.1
   H(+) + AMP + 5-phosphoribosyl diphosphate <=> ATP + D-ribose 5-phosphate  (intracellular)
   Genes: D648_11560

8. ATP:D-ribose 5-phosphotransferase, EC 2.7.1.15
   H(+) + ADP + D-ribose 5-phosphate <=> ATP + beta-D-ribose  (intracellular)
   Genes: D648_4870

9. D-ribose-5-phosphate aldose-ketose-isomerase, EC 5.3.1.20, 5.3.1.6
   D-ribulose 5-phosphate(2-) <=> D-ribose 5-phosphate  (intracellular)
   Genes: D648_4530

10. D-Ribulose-5-phosphate 3-epimerase, EC 5.1.3.1
   D-xylulose 5-phosphate(2-) <=> D-ribulose 5-phosphate(2-)  (intracellular)
   Genes: D648_22200

11. 6-phospho-D-gluconate:NADP+ 2-oxidoreductase (decarboxylating), EC 1.1.1.-, 1.1.1.44
   CO(2) + D-ribulose 5-phosphate(2-) + NADPH <=> 6-phosphonatooxy-D-gluconate + NADP(+)  (intracellular)
   Genes: D648_21420

12. 6-Phospho-D-glucono-1,5-lactone lactonohydrolase, EC 3.1.1.31
   H2O + 6-O-phosphono-D-glucono-1,5-lactone <=> H(+) + 6-phosphonatooxy-D-gluconate  (intracellular)
   Genes: D648_21450

13. ATP:D-Gluconate 6-phosphotransferase, EC 2.7.1.12
   H(+) + 6-phosphonatooxy-D-gluconate + ADP <=> ATP + D-gluconate  (intracellular)
   Genes: D648_2290

14. D-Glucono-1,5-lactone lactonohydrolase, EC 3.1.1.17
   H2O + D-glucono-1,5-lactone <=> H(+) + D-gluconate  (intracellular)
   Genes: D648_290

15. D-glucose-6-phosphate:NADP+ 1-oxidoreductase, EC 1.1.1.49
   H(+) + 6-O-phosphono-D-glucono-1,5-lactone + NADPH <=> NADP(+) + beta-D-glucose 6-phosphate(2-)  (intracellular)
   Genes: D648_21460

16. alpha-D-Glucose 6-phosphate ketol-isomerase, EC 5.1.3.15, 5.3.1.9
   alpha-D-glucose 6-phosphate(2-) <=> beta-D-glucose 6-phosphate(2-)  (intracellular)
   Genes: D648_18310 or D648_4050 or D648_8840

17. D-Fructose 6-phosphate:D-glyceraldehyde-3-phosphate glycolaldehyde transferase, EC 2.2.1.1
   D-xylulose 5-phosphate(2-) + D-erythrose 4-phosphate(2-) <=> D-glyceraldehyde 3-phosphate + beta-D-fructofuranose 6-phosphate(2-)  (intracellular)
   Genes: D648_8040

18. sedoheptulose-7-phosphate:D-glyceraldehyde-3-phosphate glyceronetransferase, EC 2.2.1.2
   D-erythrose 4-phosphate(2-) + beta-D-fructofuranose 6-phosphate(2-) <=> sedoheptulose 7-phosphate(2-) + D-glyceraldehyde 3-phosphate  (intracellular)
   Genes: D648_23340

19. ATP:D-fructose-6-phosphate 1-phosphotransferase, EC 2.7.1.11
   H(+) + D-fructofuranose 1,6-bisphosphate(4-) + ADP <=> ATP + beta-D-fructofuranose 6-phosphate(2-)  (intracellular)
   Genes: D648_16630 or D648_12820 or D648_4040

20. D-Fructose-1,6-bisphosphate 1-phosphohydrolase, EC 3.1.3.11
   H2O + D-fructofuranose 1,6-bisphosphate(4-) <=> beta-D-fructofuranose 6-phosphate(2-) + phosphate  (intracellular)
   Genes: D648_12820 or D648_4040 or D648_16630

21. alpha-D-Glucose 6-phosphate ketol-isomerase, EC 5.3.1.9
   beta-D-fructofuranose 6-phosphate(2-) <=> alpha-D-glucose 6-phosphate(2-)  (intracellular)
   Genes: D648_18310

22. ADP:D-fructose-6-phosphate 1-phosphotransferase, EC 2.7.1.146
   H(+) + AMP + D-fructofuranose 1,6-bisphosphate(4-) <=> ADP + beta-D-fructofuranose 6-phosphate(2-)  (intracellular)
   Genes: D648_12820 or D648_16630 or D648_4040

Genes: D648_18550, D648_16630, D648_12820, D648_4040, D648_18310, D648_4050, D648_8840, D648_25100, D648_4870, D648_18010, D648_11560, D648_8040, D648_4530, D648_22200, D648_21420, D648_21450, D648_21460, D648_25090, D648_2290, D648_290, D648_23340

Subsystem: Pentose phosphate pathway